One subsystem of SRR9220697.asm1 (Gibbons-Lab/2021_microbiome_course_data), a genome-scale metabolic model of an organism or community that the file does not name: 5 reactions and 6 genes.
The model file names no subsystems; reactions are grouped by the subsystem or pathway that their identifiers have in BiGG, VMH, KEGG or MetaCyc, so a group may be only a fragment of its pathway.

reaction | equation | compartment | EC | gene rule | PMID
Salicin 6-phosphate glucohydrolase | H2O + Salicin 6-phosphate <=> 2-(Hydroxymethyl)phenol + Beta D glucose 6 phosphate | cytosol | - | k141_60_58 | -
Acetolactate synthase | H+ + Pyruvate + Thiamine diphosphate => CO2 + Hydroxy ethyl Thiamin diphosphate | cytosol | 2.2.1.6 | k141_31_55 and k141_31_56 | -
Glyceraldehyde-3-phosphate dehydrogenase | Glyceraldehyde 3-phosphate + NAD+ + Phosphate => 3-Phospho-D-glyceroyl phosphate + NADH + H+ | cytosol | - | k141_27_110 | -
Phosphofructokinase (s7p) | ATP + Sedoheptulose 7-phosphate => ADP + Sedoheptulose 1,7-bisphosphate + H+ | cytosol | - | k141_48_188 | -
Pyruvate:menaquinone oxidoreductase | H2O + Menaquinone 7 + Pyruvate => Acetate + CO2 + Menaquinol 7 | cytosol | - | k141_60_65 | -

Genes: k141_60_58, k141_31_55, k141_31_56, k141_27_110, k141_48_188, k141_60_65

Subsystem: Energy Production and Conversion